AGORA 1.03 Aggregatibacter aphrophilus NJ8700: Fructose and mannose metabolism
Organism: Aggregatibacter aphrophilus NJ8700
9 reactions and 9 genes.

reaction | equation | compartment | EC | gene rule | PMID
FK: Fucokinase | ATP + L-fucose → ADP + L-Fucose 1-phosphate + H+ | cytosol | 2.7.1.52 | g.2675.peg.659 | -
HEX4: Hexokinase (D-Mannose:ATP) | ATP + D-Mannose → ADP + H+ + D-Mannose 6-phosphate | cytosol | 2.7.1.1, 2.7.1.7 | - | -
MAN6PI: Mannose-6-Phosphate Isomerase | D-Mannose 6-phosphate ⇌ D-Fructose 6-phosphate | cytosol | 5.3.1.8 | g.2675.peg.530 or g.2675.peg.1268 | -
PMANM: Phosphomannomutase | D-Mannose 1-phosphate ⇌ D-Mannose 6-phosphate | cytosol | 5.4.2.8 | g.2675.peg.835 | -
XYLI2: xylose isomerase | D-glucose ⇌ D-Fructose | cytosol | 5.3.1.5 | g.2675.peg.1671 | -
HEX7: Hexokinase (D-Fructose:ATP) | ATP + D-Fructose → ADP + D-Fructose 6-phosphate + H+ | cytosol | 2.7.1.1, 2.7.1.4 | g.2675.peg.2147 | -
KHK: Ketohexokinase | ATP + D-Fructose → ADP + D-Fructose 1-phosphate + H+ | cytosol | 2.7.1.3 | g.2675.peg.1550 | -
FBA2: D-Fructose 1-Phosphate D-Glyceraldehyde-3-Phosphate-Lyase | D-Fructose 1-phosphate ⇌ Dihydroxyacetone phosphate + D-Glyceraldehyde | cytosol | 4.1.2.13 | g.2675.peg.704 | -
TRIOK: Triokinase | ATP + D-Glyceraldehyde → ADP + Glyceraldehyde 3-phosphate + H+ | cytosol | 2.7.1.28 | g.2675.peg.169 | -